Fructose and mannose metabolism in Carnobacterium maltaromaticum
Subsystem of Carnobacterium_maltaromaticum_S42_bc37_testmultiplegenomes (TheMEMOLab/SalmonMicrobialGenomeAtlas_SMGA), a genome-scale metabolic model of Carnobacterium maltaromaticum. It holds 4 reactions and 13 genes.
The model file names no subsystems; reactions are grouped by the subsystem or pathway that their identifiers have in BiGG, VMH, KEGG or MetaCyc, so a group may be only a fragment of its pathway.

- D-Mannose 6-phosphate <=> D-Mannose 1-phosphate in the cytosol. D mannose 6 phosphate 1 6 phosphomutase (EC 5.4.2.8), encoded by Carnobacterium_maltaromaticum_S42_bc37__testmultiplegenomes.RAST.CDS.1311 or Carnobacterium_maltaromaticum_S42_bc37__testmultiplegenomes.RAST.CDS.3044 or Carnobacterium_maltaromaticum_S42_bc37__testmultiplegenomes.RAST.CDS.3045.
- ATP + D-Fructose 1-phosphate => ADP + H+ + D-Fructose 1,6-bisphosphate in the cytosol. ATP D fructose 1 phosphate 6 phosphotransferase (EC 2.7.1.56), encoded by (Carnobacterium_maltaromaticum_S42_bc37__testmultiplegenomes.RAST.CDS.139 or Carnobacterium_maltaromaticum_S42_bc37__testmultiplegenomes.RAST.CDS.2790) and (Carnobacterium_maltaromaticum_S42_bc37__testmultiplegenomes.RAST.CDS.2306 or Carnobacterium_maltaromaticum_S42_bc37__testmultiplegenomes.RAST.CDS.2305 or Carnobacterium_maltaromaticum_S42_bc37__testmultiplegenomes.RAST.CDS.139).
- D-Fructose 1-phosphate <=> Dihydroxyacetone phosphate + D-Glyceraldehyde in the cytosol. D Fructose 1 phosphate D glyceraldehyde 3 phosphate lyase (EC 4.1.2.13), encoded by Carnobacterium_maltaromaticum_S42_bc37__testmultiplegenomes.RAST.CDS.214.
- L Sorbose + nprsphis <=> srbL1p + phis in the cytosol. Protein Npai phosphohistidine sugar Npai phosphotransferase (EC 2.7.1.69), encoded by Carnobacterium_maltaromaticum_S42_bc37__testmultiplegenomes.RAST.CDS.4238 or Carnobacterium_maltaromaticum_S42_bc37__testmultiplegenomes.RAST.CDS.1186 or Carnobacterium_maltaromaticum_S42_bc37__testmultiplegenomes.RAST.CDS.133 or Carnobacterium_maltaromaticum_S42_bc37__testmultiplegenomes.RAST.CDS.1185 or Carnobacterium_maltaromaticum_S42_bc37__testmultiplegenomes.RAST.CDS.132.

Genes: Carnobacterium_maltaromaticum_S42_bc37__testmultiplegenomes.RAST.CDS.1311, Carnobacterium_maltaromaticum_S42_bc37__testmultiplegenomes.RAST.CDS.3044, Carnobacterium_maltaromaticum_S42_bc37__testmultiplegenomes.RAST.CDS.3045, Carnobacterium_maltaromaticum_S42_bc37__testmultiplegenomes.RAST.CDS.139, Carnobacterium_maltaromaticum_S42_bc37__testmultiplegenomes.RAST.CDS.2790, Carnobacterium_maltaromaticum_S42_bc37__testmultiplegenomes.RAST.CDS.2306, Carnobacterium_maltaromaticum_S42_bc37__testmultiplegenomes.RAST.CDS.2305, Carnobacterium_maltaromaticum_S42_bc37__testmultiplegenomes.RAST.CDS.214, Carnobacterium_maltaromaticum_S42_bc37__testmultiplegenomes.RAST.CDS.4238, Carnobacterium_maltaromaticum_S42_bc37__testmultiplegenomes.RAST.CDS.1186, Carnobacterium_maltaromaticum_S42_bc37__testmultiplegenomes.RAST.CDS.133, Carnobacterium_maltaromaticum_S42_bc37__testmultiplegenomes.RAST.CDS.1185, Carnobacterium_maltaromaticum_S42_bc37__testmultiplegenomes.RAST.CDS.132